A KEGG organism pathway
Organism: Chitinophaga sp. XS-30 (Prokaryotes > Bacteria > Bacteroidota > Chitinophaga)
The steps and any description are KEGG's general ones. This genome's genes are matched to them by orthology.

[Reaction sequence 1 (genes listed for only part of it)]
1) D-Glucose 1-phosphate => UDP-glucose. Reaction R00289. No gene is listed for this step.
2) UDP-glucose => Amylose. UDP-glucose + Amylose <=> UDP + Amylose (R00292, EC 2.4.1.11). Catalysed by glycogen phosphorylase/synthase: glgP (FW415_18035).
3) From the substrate of step 1: D-Glucose 1-phosphate => ADP-glucose. ATP + D-Glucose 1-phosphate <=> Diphosphate + ADP-glucose (R00948, EC 2.7.7.27). Catalysed by glucose-1-phosphate adenylyltransferase: FW415_14805.
4) ADP-glucose => Amylose. ADP-glucose + Amylose <=> ADP + Amylose (R02421, EC 2.4.1.21). Catalysed by starch synthase: FW415_14800, FW415_17655.
5) Amylose <=> Starch (R02110, EC 2.4.1.18). Catalysed by 1,4-alpha-glucan branching enzyme: glgB (FW415_18665).

[Reaction sequence 2]
1) Starch => D-Glucose 1-phosphate. Starch + Orthophosphate <=> Amylose + D-Glucose 1-phosphate (R02111, EC 2.4.1.1). Catalysed by 4-alpha-glucanotransferase: FW415_10460; glycogen phosphorylase/synthase: glgP.
2) D-Glucose 1-phosphate <=> D-Glucose 6-phosphate (R08639, EC 5.4.2.2). Catalysed by phosphoglucomutase: FW415_20470.

[Further reactions]
* D-Glucose => D-Glucose 6-phosphate. ATP + D-Glucose <=> ADP + D-Glucose 6-phosphate (R00299, EC 2.7.1.2). Catalysed by glucokinase: FW415_09185.
* D-Glucose 6-phosphate <=> D-Fructose 6-phosphate (R00771, EC 5.3.1.9). Catalysed by glucose-6-phosphate isomerase: FW415_16525.
* Cellobiose => D-Glucose. Cellobiose + H2O <=> 2 D-Glucose (R00306, EC 3.2.1.21). Catalysed by beta-glucosidase: FW415_10900.
* Cellulose => Cellodextrin. Cellulose + H2O <=> Cellulose + Cellodextrin (R11307, EC 3.2.1.4). Catalysed by endoglucanase: FW415_03240, FW415_11655, FW415_19850.
* Cellodextrin => Cellobiose + D-Glucose. Cellodextrin + (n-2) H2O <=> (n-2) D-Glucose + Cellobiose (R02887, EC 3.2.1.21). Catalysed by beta-glucosidase: FW415_10900.
* Cellodextrin <=> Cellobiose (R11308, EC 3.2.1.4). Catalysed by endoglucanase: FW415_03240, FW415_11655, FW415_19850.
* Starch <=> Dextrin + Maltose (R02112, EC 3.2.1.1). Catalysed by alpha-amylase: FW415_18040.
* Maltose => D-Glucose. Maltose + H2O <=> 2 D-Glucose (R00028, EC 3.2.1.20). Catalysed by alpha-glucosidase: FW415_03395, FW415_10205, FW415_12460, FW415_18630.
* Maltose => D-Glucose + Amylose. Amylose + n D-Glucose <=> n Maltose (R05196, EC 2.4.1.25). Catalysed by 4-alpha-glucanotransferase: FW415_10460.
* Maltodextrin => Maltose. Maltodextrin + H2O <=> Maltose (R11262, EC 3.2.1.1). Catalysed by alpha-amylase: FW415_18040.
* Sucrose => D-Glucose + D-Fructose. Sucrose + H2O <=> D-Fructose + D-Glucose (R00801, EC 3.2.1.20). Catalysed by alpha-glucosidase: FW415_03395, FW415_10205, FW415_12460, FW415_18630.
* D-Fructose => D-Fructose 6-phosphate. ATP + D-Fructose <=> ADP + D-Fructose 6-phosphate (R00760, EC 2.7.1.4). Catalysed by fructokinase: FW415_17810.
* beta-D-Glucoside => D-Glucose. beta-D-Glucoside + H2O <=> D-Glucose + ROH (R03527, EC 3.2.1.21). Catalysed by beta-glucosidase: FW415_10900.

Name of this pathway: Starch and sucrose metabolism - Chitinophaga sp. XS-30
KEGG pathway chit00500
Class: Metabolism > Carbohydrate metabolism

[Modules complete in this genome]
* Glycogen biosynthesis, glucose-1P => glycogen/starch (M00854)
